A KEGG organism pathway
Organism: Salmonella enterica subsp. enterica serovar Gallinarum 287/91 (Prokaryotes > Bacteria > Enterobacteria > Salmonella)
Genes are placed on KEGG's reference pathway by orthology. The organism may not use every step.

## Reaction sequence 1
1) Phosphoenolpyruvate + D-Erythrose 4-phosphate => 2-Dehydro-3-deoxy-D-arabino-heptonate 7-phosphate. Phosphoenolpyruvate + D-Erythrose 4-phosphate + H2O <=> 2-Dehydro-3-deoxy-D-arabino-heptonate 7-phosphate + Orthophosphate (R01826, EC 2.5.1.54). Catalysed by 3-deoxy-7-phosphoheptulonate synthase: aroG (SG0738), aroH (SG1769), aroF (SG2648).
2) 2-Dehydro-3-deoxy-D-arabino-heptonate 7-phosphate => 3-Dehydroquinate. 2-Dehydro-3-deoxy-D-arabino-heptonate 7-phosphate <=> 3-Dehydroquinate + Orthophosphate (R03083, EC 4.2.3.4). Catalysed by 3-dehydroquinate synthase: aroB (SG3952).
3) 3-Dehydroquinate <=> 3-Dehydroshikimate. 3-Dehydroquinate <=> 3-Dehydroshikimate + H2O (R03084, EC 4.2.1.10). Catalysed by 3-dehydroquinate dehydratase I: aroD (SG1758).
4) 3-Dehydroshikimate <=> Shikimate. Shikimate + NADP+ <=> 3-Dehydroshikimate + NADPH + H+ (R02413, EC 1.1.1.25, 1.1.1.282). Catalysed by shikimate dehydrogenase: aroE (SG4038); quinate/shikimate dehydrogenase: ydiB (SG1757).
5) Shikimate => Shikimate 3-phosphate. ATP + Shikimate <=> ADP + Shikimate 3-phosphate (R02412, EC 2.7.1.71). Catalysed by shikimate kinase: aroL (SG0400), aroK (SG3951).
6) Shikimate 3-phosphate <=> 5-O-(1-Carboxyvinyl)-3-phosphoshikimate. Phosphoenolpyruvate + Shikimate 3-phosphate <=> Orthophosphate + 5-O-(1-Carboxyvinyl)-3-phosphoshikimate (R03460, EC 2.5.1.19). Catalysed by 3-phosphoshikimate 1-carboxyvinyltransferase: aroA (SG0920).
7) 5-O-(1-Carboxyvinyl)-3-phosphoshikimate => Chorismate. 5-O-(1-Carboxyvinyl)-3-phosphoshikimate <=> Chorismate + Orthophosphate (R01714, EC 4.2.3.5). Catalysed by chorismate synthase: aroC (SG2414).

## Reaction sequence 2
1) Chorismate => Anthranilate. Chorismate + Ammonia <=> Anthranilate + Pyruvate + H2O (R00985, EC 4.1.3.27). Catalysed by anthranilate synthase component I: trpE (SG1392); anthranilate synthase/phosphoribosyltransferase: trpD (SG1391). Alternatively: Chorismate + L-Glutamine <=> Anthranilate + Pyruvate + L-Glutamate (R00986, EC 4.1.3.27). Catalysed by anthranilate synthase component I: trpE; anthranilate synthase/phosphoribosyltransferase: trpD.
2) Anthranilate <=> N-(5-Phospho-D-ribosyl)anthranilate. N-(5-Phospho-D-ribosyl)anthranilate + Diphosphate <=> Anthranilate + 5-Phospho-alpha-D-ribose 1-diphosphate (R01073, EC 2.4.2.18). Catalysed by anthranilate synthase/phosphoribosyltransferase: trpD.
3) N-(5-Phospho-D-ribosyl)anthranilate <=> 1-(2-Carboxyphenylamino)-1-deoxy-D-ribulose 5-phosphate (R03509, EC 5.3.1.24). Catalysed by indole-3-glycerol phosphate synthase / phosphoribosylanthranilate isomerase: trpC (SG1390).
4) 1-(2-Carboxyphenylamino)-1-deoxy-D-ribulose 5-phosphate <=> Indoleglycerol phosphate. 1-(2-Carboxyphenylamino)-1-deoxy-D-ribulose 5-phosphate <=> Indoleglycerol phosphate + CO2 + H2O (R03508, EC 4.1.1.48). Catalysed by indole-3-glycerol phosphate synthase / phosphoribosylanthranilate isomerase: trpC.
5) Indoleglycerol phosphate <=> L-Tryptophan. L-Serine + Indoleglycerol phosphate <=> L-Tryptophan + D-Glyceraldehyde 3-phosphate + H2O (R02722, EC 4.2.1.20). Catalysed by tryptophan synthase alpha chain: trpA (SG1388); tryptophan synthase beta chain: trpB (SG1389).

## Reaction sequence 3
1) Chorismate <=> Prephenate (R01715, EC 5.4.99.5). Catalysed by chorismate mutase: SG1855; chorismate mutase / prephenate dehydratase: pheA (SG2645); chorismate mutase / prephenate dehydrogenase: tyrA (SG2647).
2) Prephenate => Phenylpyruvate. Prephenate <=> Phenylpyruvate + H2O + CO2 (R01373, EC 4.2.1.51). Catalysed by chorismate mutase / prephenate dehydratase: pheA.
3) Phenylpyruvate <=> L-Phenylalanine. L-Phenylalanine + 2-Oxoglutarate <=> Phenylpyruvate + L-Glutamate (R00694, EC 2.6.1.1, 2.6.1.57, 2.6.1.9). Catalysed by aspartate aminotransferase: aspC (SG0940); histidinol-phosphate aminotransferase: hisC (SG2103); aromatic-amino-acid transaminase: tyrB (SG4091).

## Reaction sequence 4
1) Chorismate <=> Prephenate. Reaction R01715 (SG1855, pheA, tyrA), as in step 1 of reaction sequence 3.
2) Prephenate <=> 3-(4-Hydroxyphenyl)pyruvate. Prephenate + NAD+ <=> 3-(4-Hydroxyphenyl)pyruvate + CO2 + NADH + H+ (R01728, EC 1.3.1.12). Catalysed by chorismate mutase / prephenate dehydrogenase: tyrA.
3) 3-(4-Hydroxyphenyl)pyruvate <=> L-Tyrosine. L-Tyrosine + 2-Oxoglutarate <=> 3-(4-Hydroxyphenyl)pyruvate + L-Glutamate (R00734, EC 2.6.1.1, 2.6.1.57, 2.6.1.9). Catalysed by aspartate aminotransferase: aspC; histidinol-phosphate aminotransferase: hisC; aromatic-amino-acid transaminase: tyrB.

## Further reactions
  Prephenate => L-Arogenate. Oxaloacetate + L-Arogenate <=> L-Aspartate + Prephenate (R01731, EC 2.6.1.57). Catalysed by aromatic-amino-acid transaminase: tyrB.
  L-Arogenate => L-Phenylalanine. L-Arogenate <=> L-Phenylalanine + H2O + CO2 (R00691, EC 4.2.1.51). Catalysed by chorismate mutase / prephenate dehydratase: pheA.
  Shikimate <=> 3-Dehydroshikimate. Shikimate + NAD+ <=> 3-Dehydroshikimate + NADH + H+ (R06847, EC 1.1.1.282). Catalysed by quinate/shikimate dehydrogenase: ydiB.
  Indoleglycerol phosphate <=> Indole. Indoleglycerol phosphate <=> Indole + D-Glyceraldehyde 3-phosphate (R02340, EC 4.2.1.20). Catalysed by tryptophan synthase alpha chain: trpA; tryptophan synthase beta chain: trpB.
  Indole => L-Tryptophan. L-Serine + Indole <=> L-Tryptophan + H2O (R00674, EC 4.2.1.20). Catalysed by tryptophan synthase alpha chain: trpA; tryptophan synthase beta chain: trpB.
  Quinate <=> 3-Dehydroquinate. Quinate + NAD+ <=> 3-Dehydroquinate + NADH + H+ (R01872, EC 1.1.1.282). Catalysed by quinate/shikimate dehydrogenase: ydiB.
  Quinate <=> 3-Dehydroquinate. Quinate + NADP+ <=> 3-Dehydroquinate + NADPH + H+ (R06846, EC 1.1.1.282). Catalysed by quinate/shikimate dehydrogenase: ydiB.

This pathway is Phenylalanine, tyrosine and tryptophan biosynthesis - Salmonella enterica subsp. enterica serovar Gallinarum 287/91.
KEGG pathway seg00400
Class: Metabolism > Amino acid metabolism

## Modules complete in this genome
  Shikimate pathway, phosphoenolpyruvate + erythrose-4P => chorismate (M00022)
  Tryptophan biosynthesis, chorismate => tryptophan (M00023)
  Phenylalanine biosynthesis, chorismate => phenylpyruvate => phenylalanine (M00024)
  Tyrosine biosynthesis, chorismate => HPP => tyrosine (M00025)
